Metabolic pathways - Tyto alba (Barn owl) (part 11 of 13)
KEGG pathway tala01100
Organism: Tyto alba (Barn owl) (Eukaryotes > Animals > Birds > Strigiformes)
Derived from the reference map by orthology, which does not show that the pathway is active here.

Further reactions:
  1-Acylglycerol <=> 1,2-Diacyl-sn-glycerol. 2,3-Dehydroacyl-CoA + 1-Acylglycerol <=> CoA + 1,2-Diacyl-sn-glycerol (R03756, EC 2.3.1.22). Catalysed by 2-acylglycerol O-acyltransferase 2: MOGAT2; 2-acylglycerol O-acyltransferase 1: MOGAT1.
  Lactosylceramide <=> Globotriaosylceramide. H2O + Globotriaosylceramide <=> D-Galactose + Lactosylceramide (R05961, EC 3.2.1.22). Catalysed by alpha-galactosidase: GLA.
  Globotriaosylceramide <=> Globoside. H2O + Globoside <=> N-Acetyl-D-galactosamine + Globotriaosylceramide (R05963, EC 3.2.1.52). Catalysed by hexosaminidase: HEXA, HEXB.
  Globoside <=> Galactosylgloboside. UDP-D-galactose + Globoside <=> UDP + Galactosylgloboside (R05964, EC 2.4.1.-). Catalysed by beta-1,3-galactosyltransferase 5: B3GALT5.
  Galactosylgloboside <=> Monosialylgalactosylgloboside. CMP-N-acetylneuraminate + Galactosylgloboside <=> CMP + Monosialylgalactosylgloboside (R05967, EC 2.4.3.2). Catalysed by beta-galactoside alpha-2,3-sialyltransferase (sialyltransferase 4A): ST3GAL1; beta-galactoside alpha-2,3-sialyltransferase (sialyltransferase 4B): ST3GAL2.
  Monosialylgalactosylgloboside <=> V3(NeuAc)2-Gb5Cer. Monosialylgalactosylgloboside + CMP-N-acetylneuraminate <=> V3(NeuAc)2-Gb5Cer + CMP (R13175, EC 2.4.3.8). Catalysed by alpha-N-acetylneuraminate alpha-2,8-sialyltransferase (sialyltransferase 8A): ST8SIA1.
  Globoside <=> IV4-alpha-Gal-Gb4Cer. UDP-D-galactose + Globoside <=> UDP + IV4-alpha-Gal-Gb4Cer (R11376, EC 2.4.1.228). Catalysed by lactosylceramide 4-alpha-galactosyltransferase: A4GALT.
  IV4-alpha-Gal-Gb4Cer <=> NORint. UDP-N-acetyl-D-galactosamine + IV4-alpha-Gal-Gb4Cer <=> UDP + NORint (R11379, EC 2.4.1.79). Catalysed by galactosylgalactosylglucosylceramide beta-D-acetylgalactosaminyltransferase: B3GALNT1.
  NORint <=> NOR2 antigen. UDP-D-galactose + NORint <=> UDP + NOR2 antigen (R11377, EC 2.4.1.228). Catalysed by lactosylceramide 4-alpha-galactosyltransferase: A4GALT.
  GM3 <=> GM2. UDP-N-acetyl-D-galactosamine + GM3 <=> UDP + GM2 (R05939, EC 2.4.1.92). Catalysed by (N-Acetylneuraminyl)-galactosylglucosylceramide N-acetylgalactosaminyltransferase: 116959221, 122153816.
  GM1 <=> GD1a. CMP-N-acetylneuraminate + GM1 <=> CMP + GD1a (R05942, EC 2.4.3.2). Catalysed by beta-galactoside alpha-2,3-sialyltransferase (sialyltransferase 4A): ST3GAL1; beta-galactoside alpha-2,3-sialyltransferase (sialyltransferase 4B): ST3GAL2.
  GD1a <=> GT1a. CMP-N-acetylneuraminate + GD1a <=> CMP + GT1a (R05943, EC 2.4.3.-). Catalysed by alpha-N-acetyl-neuraminate alpha-2,8-sialyltransferase (sialyltransferase 8E): ST8SIA5.
  GM2 <=> GM1. GM1 + H2O <=> GM2 + D-Galactose (R06010, EC 3.2.1.23). Catalysed by beta-galactosidase: GLB1.
  GM3 <=> GM2. GM2 + H2O <=> GM3 + N-Acetyl-D-galactosamine (R06004, EC 3.2.1.52). Catalysed by hexosaminidase: HEXA, HEXB.
  GD3 <=> GD2. UDP-N-acetyl-D-galactosamine + GD3 <=> UDP + GD2 (R05946, EC 2.4.1.92). Catalysed by (N-Acetylneuraminyl)-galactosylglucosylceramide N-acetylgalactosaminyltransferase: 116959221, 122153816.
  GD1b <=> GT1b. CMP-N-acetylneuraminate + GD1b <=> CMP + GT1b (R05949, EC 2.4.3.2). Catalysed by beta-galactoside alpha-2,3-sialyltransferase (sialyltransferase 4A): ST3GAL1; beta-galactoside alpha-2,3-sialyltransferase (sialyltransferase 4B): ST3GAL2.
  GT1b <=> GQ1b. CMP-N-acetylneuraminate + GT1b <=> CMP + GQ1b (R05950, EC 2.4.99.-). Catalysed by alpha-N-acetyl-neuraminate alpha-2,8-sialyltransferase (sialyltransferase 8E): ST8SIA5.
  GT3 <=> GT2. UDP-N-acetyl-D-galactosamine + GT3 <=> UDP + GT2 (R05952, EC 2.4.1.92). Catalysed by (N-Acetylneuraminyl)-galactosylglucosylceramide N-acetylgalactosaminyltransferase: 116959221, 122153816.
  Choline phosphate <=> Choline. Choline phosphate + H2O <=> Choline + Orthophosphate (R06871, EC 3.1.3.75). Catalysed by phosphoethanolamine/phosphocholine phosphatase: PHOSPHO1 (104360182).
  Phosphatidylethanolamine <=> Phosphatidate. Phosphatidylethanolamine + H2O <=> Ethanolamine + Phosphatidate (R02051, EC 3.1.4.4). Catalysed by phospholipase D1/2: PLD1; phospholipase D3/4: PLD4, PLD3.
  Phosphatidylethanolamine <=> Phosphatidylserine. Phosphatidylethanolamine + L-Serine <=> Phosphatidylserine + Ethanolamine (R07376, EC 2.7.8.29). Catalysed by phosphatidylserine synthase 2: PTDSS2 (104366653).
  CDP-diacylglycerol <=> Phosphatidylglycerophosphate. CDP-diacylglycerol + sn-Glycerol 3-phosphate <=> CMP + Phosphatidylglycerophosphate (R01801, EC 2.7.8.5). Catalysed by CDP-diacylglycerol---glycerol-3-phosphate 3-phosphatidyltransferase: PGS1 (104368858).
  CDP-diacylglycerol + Phosphatidylglycerol <=> Cardiolipin. Phosphatidylglycerol + CDP-diacylglycerol <=> Cardiolipin + CMP (R02030, EC 2.7.8.41). Catalysed by cardiolipin synthase (CMP-forming): CRLS1 (104356217).
  D-Glucose 6-phosphate <=> D-Glucose. ATP + D-Glucose <=> ADP + D-Glucose 6-phosphate (R00299, EC 2.7.1.1, 2.7.1.2). Catalysed by hexokinase: HK3, HKDC1, HK1, 104368811; glucokinase: GCK.
  D-Glucose 6-phosphate <=> D-Glucose. D-Glucose 6-phosphate + H2O <=> D-Glucose + Orthophosphate (R00303, EC 3.1.3.9). Catalysed by glucose-6-phosphatase: G6PC1, G6PC2, 122152839.
  D-Glucose 6-phosphate <=> D-Fructose 6-phosphate (R00771, EC 5.3.1.9). Catalysed by glucose-6-phosphate isomerase: GPI.
  D-Glucose 6-phosphate <=> 1D-myo-Inositol 3-phosphate (R07324, EC 5.5.1.4). Catalysed by myo-inositol-1-phosphate synthase: ISYNA1 (116961753).
  D-Ornithine <=> 5-Amino-2-oxopentanoic acid. D-Ornithine + H2O + Oxygen <=> 5-Amino-2-oxopentanoic acid + Ammonia + Hydrogen peroxide (R02457, EC 1.4.3.3). Catalysed by D-amino-acid oxidase: DAO.
  Lactosylceramide <=> Glucosylceramide. Lactosylceramide + H2O <=> Glucosylceramide + D-Galactose (R03355, EC 3.2.1.23). Catalysed by beta-galactosidase: GLB1.
  Lactosylceramide <=> GA2. UDP-N-acetyl-D-galactosamine + Lactosylceramide <=> UDP + GA2 (R05938, EC 2.4.1.92). Catalysed by (N-Acetylneuraminyl)-galactosylglucosylceramide N-acetylgalactosaminyltransferase: 116959221, 122153816.
  Asialo-GM1 <=> GM1b. CMP-N-acetylneuraminate + Asialo-GM1 <=> CMP + GM1b (R05957, EC 2.4.3.2). Catalysed by beta-galactoside alpha-2,3-sialyltransferase (sialyltransferase 4A): ST3GAL1; beta-galactoside alpha-2,3-sialyltransferase (sialyltransferase 4B): ST3GAL2.
  GM1b <=> GD1c. CMP-N-acetylneuraminate + GM1b <=> CMP + GD1c (R05958). Catalysed by alpha-N-acetyl-neuraminate alpha-2,8-sialyltransferase (sialyltransferase 8E): ST8SIA5.
  Lactosylceramide <=> Lactosylceramide sulfate. 3'-Phosphoadenylyl sulfate + Lactosylceramide <=> Adenosine 3',5'-bisphosphate + Lactosylceramide sulfate (R12960, EC 2.8.2.11). Catalysed by galactosylceramide sulfotransferase: GAL3ST1.
  Lactosylceramide sulfate <=> Gangliotriaosylceramide-II3 sulfate. UDP-N-acetyl-D-galactosamine + Lactosylceramide sulfate <=> UDP + Gangliotriaosylceramide-II3 sulfate (R12962, EC 2.4.1.92). Catalysed by (N-Acetylneuraminyl)-galactosylglucosylceramide N-acetylgalactosaminyltransferase: 116959221, 122153816.
  Lactosylceramide sulfate <=> Gangliotriaosylceramide-II3 sulfate. Gangliotriaosylceramide-II3 sulfate + H2O <=> Lactosylceramide sulfate + N-Acetyl-D-galactosamine (R12963, EC 3.2.1.52). Catalysed by hexosaminidase: HEXA, HEXB.
  Lactosylceramide <=> Lactosylceramide sulfate. Lactosylceramide sulfate + H2O <=> Lactosylceramide + Sulfate (R12961, EC 3.1.6.8). Catalysed by arylsulfatase A: ARSA, 122153363, 122153388, 122153389, 122153395, 122153396, 122153407, 122153416, 122153417.
  Glutathione <=> Cys-Gly. Glutathione + H2O <=> Cys-Gly + L-Glutamate (R00494, EC 3.4.19.13). Catalysed by gamma-glutamyltranspeptidase / glutathione hydrolase: GGT7 (104360617); gamma-glutamyltranspeptidase / glutathione hydrolase / leukotriene-C4 hydrolase: GGT1 (104366144), GGT5 (104366145).
  Cys-Gly <=> Glycine + L-Cysteine. Cys-Gly + H2O <=> L-Cysteine + Glycine (R00899, EC 3.4.11.1, 3.4.11.2). Catalysed by aminopeptidase N: ANPEP (116961509); cytosol aminopeptidase: LAP3 (104363899).
  Glutathione <=> (5-L-Glutamyl)-L-amino acid. Glutathione + L-Amino acid <=> Cys-Gly + (5-L-Glutamyl)-L-amino acid (R01262, EC 2.3.2.2). Catalysed by gamma-glutamyltranspeptidase / glutathione hydrolase: GGT7; gamma-glutamyltranspeptidase / glutathione hydrolase / leukotriene-C4 hydrolase: GGT1, GGT5.
  (5-L-Glutamyl)-L-amino acid <=> 5-Oxoproline. (5-L-Glutamyl)-L-amino acid <=> 5-Oxoproline + L-Amino acid (R03749, EC 4.3.2.9). Catalysed by gamma-glutamylcyclotransferase: GGCT.
  Glutathione <=> R-S-Glutathione. RX + Glutathione <=> Halide + R-S-Glutathione (R03522, EC 2.5.1.18). Catalysed by glutathione S-transferase: GSTT2B (104355766), GSTO1 (104356302), 104356313, MGST1 (104357091), GSTT4 (104358178), MGST2 (104360158), 104361414, 104361415, 104361416, MGST3 (104368446), 116960224, 116960225; prostaglandin-H2 D-isomerase / glutathione transferase: HPGDS (104369440); glutathione S-transferase kappa 1: GSTK1 (104368929); glutathione transferase: LANCL1 (104360848).
  R-S-Glutathione <=> R-S-Cysteinylglycine. R-S-Glutathione + H2O <=> R-S-Cysteinylglycine + L-Glutamate (R03916, EC 2.3.2.2). Catalysed by gamma-glutamyltranspeptidase / glutathione hydrolase: GGT7; gamma-glutamyltranspeptidase / glutathione hydrolase / leukotriene-C4 hydrolase: GGT1, GGT5.
  R-S-Cysteinylglycine <=> S-Substituted L-cysteine. R-S-Cysteinylglycine + H2O <=> S-Substituted L-cysteine + Glycine (R04951, EC 3.4.11.1, 3.4.11.2). Catalysed by aminopeptidase N: ANPEP; cytosol aminopeptidase: LAP3.
  Glutathione disulfide <=> Glutathione. 2 Glutathione + NADP+ <=> Glutathione disulfide + NADPH + H+ (R00115, EC 1.8.1.7). Catalysed by glutathione reductase (NADPH): GSR (104367703).
  Glutathione <=> 5-Oxoproline + Cys-Gly. Glutathione <=> Cys-Gly + 5-Oxoproline (R11861, EC 4.3.2.7). Catalysed by glutathione-specific gamma-glutamylcyclotransferase: CHAC2 (104361411), CHAC1 (104365237).
  Glutathione disulfide <=> Glutathione. Hydrogen peroxide + 2 Glutathione <=> Glutathione disulfide + 2 H2O (R00274, EC 1.11.1.9). Catalysed by glutathione peroxidase: GPX1 (104363878), GPX7 (104364182), GPX8 (104369357), GPX2 (116962500), GPX3 (116964915).
  Glutathione disulfide <=> Glutathione. Insulin + 2 Glutathione <=> Reduced insulin + Glutathione disulfide (R02824, EC 1.8.4.2). Catalysed by protein-disulfide reductase (glutathione): TXNDC12 (104359215).
  Glutathione disulfide <=> Glutathione. Lipid hydroperoxide + 2 Glutathione <=> Lipid + Glutathione disulfide + 2 H2O (R03167, EC 1.11.1.12). Catalysed by phospholipid-hydroperoxide glutathione peroxidase: GPX4 (116961654).
  Glutathione disulfide <=> Glutathione. Protein dithiol + Glutathione disulfide <=> Protein disulfide + 2 Glutathione (R03915, EC 1.8.4.2). Catalysed by protein-disulfide reductase (glutathione): TXNDC12.
  Glutathione disulfide <=> Glutathione. 2 Glutathione + ROOH <=> Glutathione disulfide + H2O + ROH (R12578, EC 1.11.1.27). Catalysed by peroxiredoxin 6: PRDX6.
  Lc4Cer <=> 3'-isoLM1. CMP-N-acetylneuraminate + Lc4Cer <=> CMP + 3'-isoLM1 (R06153, EC 2.4.3.6). Catalysed by N-acetyllactosaminide alpha-2,3-sialyltransferase (sialyltransferase 6): ST3GAL3 (104367261); beta-galactoside alpha-2,3-sialyltransferase (sialyltransferase 4C): ST3GAL4 (116958966).
  3'-isoLM1 <=> Fuc-3'-isoLM1. GDP-L-fucose + 3'-isoLM1 <=> GDP + Fuc-3'-isoLM1 (R06165, EC 2.4.1.65). Catalysed by galactoside 3(4)-fucosyltransferase 3: 104369415.
  IV2Fuc-Lc4Cer <=> IV2Fuc,III4Fuc-Lc4Cer. GDP-L-fucose + IV2Fuc-Lc4Cer <=> GDP + IV2Fuc,III4Fuc-Lc4Cer (R06163, EC 2.4.1.65). Catalysed by galactoside 3(4)-fucosyltransferase 3: 104369415.
  Type IB glycolipid <=> BLeb glycolipid. GDP-L-fucose + Type IB glycolipid <=> GDP + BLeb glycolipid (R06164, EC 2.4.1.65). Catalysed by galactoside 3(4)-fucosyltransferase 3: 104369415.
  Paragloboside <=> nLc5Cer. UDP-N-acetyl-D-glucosamine + Paragloboside <=> UDP + nLc5Cer (R05975, EC 2.4.1.149). Catalysed by N-acetyllactosaminide beta-1,3-N-acetylglucosaminyltransferase: B3GNT2 (104362774); beta-1,3-N-acetylglucosaminyltransferase 3: 116963233, 122153644; beta-1,3-N-acetylglucosaminyltransferase 4: B3GNT4 (104361694).
  nLc5Cer <=> nLc6Cer. UDP-D-galactose + nLc5Cer <=> UDP + nLc6Cer (R06033, EC 2.4.1.-). Catalysed by beta-1,4-galactosyltransferase 1: B4GALT1; beta-1,4-galactosyltransferase 3: 104362124, 116962455, 122152501; beta-1,4-galactosyltransferase 4: B4GALT4.
  nLc6Cer <=> (Gal)3 (Glc)1 (GlcNAc)3 (Cer)1. UDP-N-acetyl-D-glucosamine + nLc6Cer <=> UDP + G00077 (R06189, EC 2.4.1.150). Catalysed by N-acetyllactosaminide beta-1,6-N-acetylglucosaminyltransferase: GCNT2 (104363045).
  Type II B antigen <=> III3,IV2Fuca,IV3Gala-nLc4-Cer. Type II B antigen + GDP-L-fucose <=> III3,IV2Fuca,IV3Gala-nLc4-Cer + GDP (R13174, EC 2.4.1.65). Catalysed by galactoside 3(4)-fucosyltransferase 3: 104369415.
  IV2Fuc-nLc4Cer <=> III3,IV2Fuc-nLc4Cer. GDP-L-fucose + IV2Fuc-nLc4Cer <=> GDP + III3,IV2Fuc-nLc4Cer (R06095, EC 2.4.1.152, 2.4.1.65, 2.4.1.-). Catalysed by galactoside 3(4)-fucosyltransferase 3: 104369415; 4-galactosyl-N-acetylglucosaminide 3-alpha-L-fucosyltransferase: FUT9 (104361773); galactoside alpha-1,3-fucosyltransferase 4: FUT4 (104369271).
  Paragloboside <=> III3Fuc-nLc4Cer. GDP-L-fucose + Paragloboside <=> GDP + III3Fuc-nLc4Cer (R06025, EC 2.4.1.152, 2.4.1.65, 2.4.1.-). Catalysed by galactoside 3(4)-fucosyltransferase 3: 104369415; 4-galactosyl-N-acetylglucosaminide 3-alpha-L-fucosyltransferase: FUT9; galactoside alpha-1,3-fucosyltransferase 4: FUT4.
  Paragloboside <=> IV4Gala-nLc4-Cer. UDP-D-galactose + Paragloboside <=> UDP + IV4Gala-nLc4-Cer (R11375, EC 2.4.1.228). Catalysed by lactosylceramide 4-alpha-galactosyltransferase: A4GALT.
  Paragloboside <=> PX2. UDP-N-acetyl-D-galactosamine + Paragloboside <=> UDP + PX2 (R11378, EC 2.4.1.79). Catalysed by galactosylgalactosylglucosylceramide beta-D-acetylgalactosaminyltransferase: B3GALNT1.
  Dolichyl diphosphate <=> Dolichyl phosphate. Dolichyl diphosphate + H2O <=> Dolichyl phosphate + Orthophosphate (R01004, EC 3.6.1.43). Catalysed by dolichyldiphosphatase: DOLPP1 (104369129).
  Peptide <=> L-Proline. Peptide + H2O <=> L-Proline + Peptide (R00135, EC 3.4.11.5). Catalysed by cytosol aminopeptidase: LAP3.
  Pyridoxal <=> Pyridoxal phosphate. Pyridoxal phosphate + H2O <=> Pyridoxal + Orthophosphate (R00173, EC 3.1.3.74). Catalysed by pyridoxal phosphatase: PDXP; pyridoxal phosphate phosphatase PHOSPHO2: PHOSPHO2.
  P1,P3-Bis(5'-adenosyl) triphosphate <=> ADP. P1,P3-Bis(5'-adenosyl) triphosphate + H2O <=> ADP + AMP (R00187, EC 3.6.1.29). Catalysed by bis(5'-adenosyl)-triphosphatase: FHIT (116965549); ectonucleotide pyrophosphatase/phosphodiesterase family member 4: ENPP4 (104364466).
  4-Hydroxy-2-oxoglutarate <=> Glyoxylate. 4-Hydroxy-2-oxoglutarate <=> Pyruvate + Glyoxylate (R00470, EC 4.1.3.16). Catalysed by 4-hydroxy-2-oxoglutarate aldolase: HOGA1.
  L-Asparagine <=> L-Aspartate. L-Asparagine + H2O <=> L-Aspartate + Ammonia (R00485, EC 3.5.1.1). Catalysed by L-asparaginase / beta-aspartyl-peptidase: ASRGL1 (104366468).
  L-Asparagine <=> L-Aspartate. ATP + L-Aspartate + L-Glutamine + H2O <=> AMP + Diphosphate + L-Asparagine + L-Glutamate (R00578, EC 6.3.5.4). Catalysed by asparagine synthase (glutamine-hydrolysing): ASNS (104362325).
  ITP <=> IDP. ITP + H2O <=> IDP + Orthophosphate (R00719, EC 3.6.1.5). Catalysed by apyrase: 104358206, ENTPD1, 104363868, ENTPD3, 116964210.
  IDP <=> IMP. IDP + H2O <=> IMP + Orthophosphate (R00961, EC 3.6.1.5, 3.6.1.6). Catalysed by apyrase: 104358206, ENTPD1, 104363868, ENTPD3, 116964210; ectonucleoside triphosphate diphosphohydrolase 5/6: ENTPD6, ENTPD5; soluble calcium-activated nucleotidase 1: CANT1; ectonucleoside triphosphate diphosphohydrolase 4: ENTPD4.
  ITP <=> IMP. ITP + H2O <=> IMP + Diphosphate (R00720, EC 3.6.1.66). Catalysed by XTP/dITP diphosphohydrolase: ITPA.
  ITP <=> IDP. ATP + IDP <=> ADP + ITP (R00722, EC 2.7.4.6). Catalysed by nucleoside-diphosphate kinase: NME6, NME7, 104367287, 116962205, NME3; adenylate/nucleoside-diphosphate kinase: AK9.
  Ethanol <=> Acetaldehyde. Ethanol + NADP+ <=> Acetaldehyde + NADPH + H+ (R00746, EC 1.1.1.2). Catalysed by alcohol dehydrogenase (NADP+): AKR1A1.
  Ethanol <=> Acetaldehyde. Ethanol + NAD+ <=> Acetaldehyde + NADH + H+ (R00754, EC 1.1.1.1). Catalysed by S-(hydroxymethyl)glutathione dehydrogenase / alcohol dehydrogenase: 104368469; alcohol dehydrogenase 1/7: 104366411, 116964723, 122154910, 122154911.
  D-Sorbitol <=> D-Fructose. D-Sorbitol + NAD+ <=> D-Fructose + NADH + H+ (R00875, EC 1.1.1.14). Catalysed by L-iditol 2-dehydrogenase: SORD.
  beta-Alanyl-L-arginine <=> beta-Alanine. ATP + L-Arginine + beta-Alanine <=> ADP + Orthophosphate + beta-Alanyl-L-arginine (R00912, EC 6.3.2.11). Catalysed by carnosine synthase: CARNS1.
  P1,P4-Bis(5'-uridyl) tetraphosphate <=> UTP. P1,P4-Bis(5'-uridyl) tetraphosphate + H2O <=> UTP + UMP (R00969, EC 3.6.1.17). Catalysed by bis(5'-nucleosidyl)-tetraphosphatase: NUDT2.
  Dolichyl phosphate D-mannose <=> GDP-mannose + Dolichyl phosphate. GDP-mannose + Dolichyl phosphate <=> GDP + Dolichyl phosphate D-mannose (R01009, EC 2.4.1.83). Catalysed by dolichol-phosphate mannosyltransferase: DPM1 (104366380); dolichol phosphate-mannose biosynthesis regulatory protein: DPM2; dolichol-phosphate mannosyltransferase subunit 3: DPM3 (116959836).
  D-Ribose <=> D-Ribose 5-phosphate. ATP + D-Ribose <=> ADP + D-Ribose 5-phosphate (R01051, EC 2.7.1.15). Catalysed by ribokinase: RBKS (104368725).
  ADP-ribose <=> D-Ribose 5-phosphate. ADP-ribose + H2O <=> AMP + D-Ribose 5-phosphate (R01054, EC 3.6.1.13, 3.6.1.53). Catalysed by manganese-dependent ADP-ribose/CDP-alcohol diphosphatase: ADPRM (104358472); ADP-ribose diphosphatase / 8-oxo-dGDP phosphatase / ADP-D-ribose pyrophosphorylase: NUDT5 (104367680); ADP-ribose diphosphatase: NUDT9 (104364716).
  Histamine <=> L-Histidine. L-Histidine <=> Histamine + CO2 (R01167, EC 4.1.1.22). Catalysed by histidine decarboxylase: HDC (104359584).
  P1,P4-Bis(5'-guanosyl) tetraphosphate <=> GTP. P1,P4-Bis(5'-guanosyl) tetraphosphate + H2O <=> GTP + GMP (R01232, EC 3.6.1.17). Catalysed by bis(5'-nucleosidyl)-tetraphosphatase: NUDT2.
  2-Oxosuccinamate <=> Oxaloacetate. 2-Oxosuccinamate + H2O <=> Oxaloacetate + Ammonia (R00348, EC 3.5.1.3). Catalysed by omega-amidase: NIT2.
  Acyl-[acyl-carrier protein] <=> trans-2,3-Dehydroacyl-[acyl-carrier protein]. Acyl-[acyl-carrier protein] + NADP+ <=> trans-2,3-Dehydroacyl-[acyl-carrier protein] + NADPH + H+ (R01404, EC 1.3.1.-). Catalysed by fatty acid synthase, animal type: FASN; mitochondrial enoyl-[acyl-carrier protein] reductase / trans-2-enoyl-CoA reductase: MECR.
  D-Xylose <=> Xylitol. Xylitol + NADP+ <=> D-Xylose + NADPH + H+ (R01431, EC 1.1.1.21). Catalysed by aldehyde reductase: 104363534, 104368191, 122152380, 122153699.
  Cob(I)alamin <=> Cobamide coenzyme. ATP + Cob(I)alamin <=> Triphosphate + Cobamide coenzyme (R01492, EC 2.5.1.17). Catalysed by cob(I)alamin adenosyltransferase: MMAB.
  Deoxycytidine <=> dCMP. dCMP + H2O <=> Deoxycytidine + Orthophosphate (R01664, EC 3.1.3.5, 3.1.3.89). Catalysed by 5'-nucleotidase: 104357508, 104359556, NT5M, NT5C2, NT5C, NT5C1A, 116959026; 5'-deoxynucleotidase: HDDC2; 5'-nucleotidase: NT5E.
  Deoxycytidine <=> dCMP. ATP + Deoxycytidine <=> ADP + dCMP (R01666, EC 2.7.1.74). Catalysed by deoxycitidine/deoxyadenosine/deoxyguanosine kinase: 104356318, DCK.
  Butanoic acid <=> Butanoyl-CoA. ATP + Butanoic acid + CoA <=> AMP + Diphosphate + Butanoyl-CoA (R01176, EC 6.2.1.2). Catalysed by medium-chain acyl-CoA synthetase: 104355817, 104364193, 104365466, 104365467.
  Pyridoxal <=> 4-Pyridoxate. Pyridoxal + Oxygen + H2O <=> 4-Pyridoxate + Hydrogen peroxide (R01709, EC 1.2.3.1). Catalysed by aldehyde oxidase: 104368060.
  Pyridoxal <=> Pyridoxamine. Pyridoxamine + H2O + Oxygen <=> Pyridoxal + Ammonia + Hydrogen peroxide (R01710, EC 1.4.3.5). Catalysed by pyridoxamine 5'-phosphate oxidase: PNPO.
  Pyridoxal <=> Pyridoxine. Pyridoxine + Oxygen <=> Pyridoxal + Hydrogen peroxide (R01711, EC 1.4.3.5). Catalysed by pyridoxamine 5'-phosphate oxidase: PNPO.
  (R)-S-Lactoylglutathione <=> (R)-Lactate. (R)-S-Lactoylglutathione + H2O <=> Glutathione + (R)-Lactate (R01736, EC 3.1.2.6). Catalysed by hydroxyacylglutathione hydrolase: HAGH (104359896).
  D-Sorbitol <=> alpha-D-Glucose. D-Sorbitol + NADP+ <=> alpha-D-Glucose + NADPH + H+ (R01787, EC 1.1.1.21). Catalysed by aldehyde reductase: 104363534, 104368191, 122152380, 122153699.
  Sedoheptulose <=> Sedoheptulose 7-phosphate. ATP + Sedoheptulose <=> ADP + Sedoheptulose 7-phosphate (R01844, EC 2.7.1.14). Catalysed by sedoheptulokinase: SHPK (104365850).
  D-Glucosamine <=> D-Glucosamine 6-phosphate. ATP + D-Glucosamine <=> ADP + D-Glucosamine 6-phosphate (R01961, EC 2.7.1.1). Catalysed by hexokinase: HK3, HKDC1, HK1, 104368811.
  Imidazole-4-acetaldehyde <=> Imidazole-4-acetate. Imidazole-4-acetaldehyde + NAD+ + H2O <=> Imidazole-4-acetate + NADH + H+ (R04065, EC 1.2.1.3). Catalysed by aldehyde dehydrogenase (NAD+): 104367462, 104367463, ALDH2, ALDH16A1; aldehyde dehydrogenase family 9 member A1: ALDH9A1; aldehyde dehydrogenase family 7 member A1: ALDH7A1.
  Histamine <=> N-Methylhistamine. S-Adenosyl-L-methionine + Histamine <=> S-Adenosyl-L-homocysteine + N-Methylhistamine (R02155, EC 2.1.1.8). Catalysed by histamine N-methyltransferase: 104365700.
  N-Methylhistamine <=> Methylimidazole acetaldehyde. N-Methylhistamine + H2O + Oxygen <=> Methylimidazole acetaldehyde + Ammonia + Hydrogen peroxide (R04674, EC 1.4.3.4). Catalysed by monoamine oxidase: 104364021, 104364022.
  Methylimidazole acetaldehyde <=> Methylimidazoleacetic acid. Methylimidazole acetaldehyde + NAD+ + H2O <=> Methylimidazoleacetic acid + NADH + H+ (R04996, EC 1.2.1.5). Catalysed by aldehyde dehydrogenase (NAD(P)+): ALDH3B1, 116961870.
  5alpha-Pregnane-3,20-dione <=> Progesterone. 5alpha-Pregnane-3,20-dione + NADP+ <=> Progesterone + NADPH + H+ (R02208, EC 1.3.1.22). Catalysed by 3-oxo-5-alpha-steroid 4-dehydrogenase 1: 104356347, 122153951; 3-oxo-5-alpha-steroid 4-dehydrogenase 2: SRD5A2; 3-oxo-5-alpha-steroid 4-dehydrogenase 3 / polyprenol reductase: SRD5A3.
  Prostaglandin H2 <=> Prostaglandin G2. Prostaglandin H2 + Acceptor + H2O <=> Prostaglandin G2 + Reduced acceptor (R00073, EC 1.14.99.1). Catalysed by prostaglandin-endoperoxide synthase 1: PTGS1 (104368122); prostaglandin-endoperoxide synthase 2: PTGS2 (104357859).
  Prostaglandin G2 <=> Arachidonate. Arachidonate + 2 Oxygen <=> Prostaglandin G2 (R01590, EC 1.14.99.1). Catalysed by prostaglandin-endoperoxide synthase 1: PTGS1; prostaglandin-endoperoxide synthase 2: PTGS2.
  Arachidonate <=> Phosphatidylcholine. Phosphatidylcholine + H2O <=> 1-Acyl-sn-glycero-3-phosphocholine + Arachidonate (R01317, EC 3.1.1.4). Catalysed by secretory phospholipase A2: PLA2G12A, PLA2G10, PLA2G1B, PLA2G12B, 104360589, 104367625, 104368974, 116960074, PROCA1, PLA2G3; phospholipase B1, membrane-associated: PLB1; cytosolic phospholipase A2: 104359793, 104361972, 104364089, PLA2G4A, PLA2G4C, 104367971, PLA2G4F, 104367973, 104367975; calcium-independent phospholipase A2: PLA2G6.
  12(S)-HPETE <=> Hepoxilin A3 (R07039, EC 5.4.4.7). Catalysed by hydroperoxy icosatetraenoate dehydratase/isomerase: 116963178.
  12(S)-HPETE <=> Hepoxilin B3 (R07040, EC 5.4.4.7). Catalysed by hydroperoxy icosatetraenoate dehydratase/isomerase: 116963178.
  Arachidonate <=> 14,15-EET. Arachidonate + Oxygen + NADPH + H+ <=> 14,15-EET + NADP+ + H2O (R07048, EC 1.14.14.1). Catalysed by cytochrome P450 family 2 subfamily C: 104360444, 104363792; cytochrome P450 family 2 subfamily J: 104356817, 104369422, 116964786, 122152520.
  14,15-EET <=> 14,15-DHET. 14,15-EET + H2O <=> 14,15-DHET (R07108, EC 3.3.2.10). Catalysed by soluble epoxide hydrolase / lipid-phosphate phosphatase: EPHX2.
  Arachidonate <=> 11,12-EET. Arachidonate + Oxygen + NADPH + H+ <=> 11,12-EET + NADP+ + H2O (R07050, EC 1.14.14.1). Catalysed by cytochrome P450 family 2 subfamily C: 104360444, 104363792; cytochrome P450 family 2 subfamily J: 104356817, 104369422, 116964786, 122152520.
  11,12-EET <=> 11,12-DHET. 11,12-EET + H2O <=> 11,12-DHET (R07109, EC 3.3.2.10). Catalysed by soluble epoxide hydrolase / lipid-phosphate phosphatase: EPHX2.
  Arachidonate <=> 8,9-EET. Arachidonate + Oxygen + NADPH + H+ <=> 8,9-EET + NADP+ + H2O (R07051, EC 1.14.14.1). Catalysed by cytochrome P450 family 2 subfamily C: 104360444, 104363792; cytochrome P450 family 2 subfamily J: 104356817, 104369422, 116964786, 122152520.
  8,9-EET <=> 8,9-DHET. 8,9-EET + H2O <=> 8,9-DHET (R07110, EC 3.3.2.10). Catalysed by soluble epoxide hydrolase / lipid-phosphate phosphatase: EPHX2.
  Arachidonate <=> 5,6-EET. Arachidonate + Oxygen + NADPH + H+ <=> 5,6-EET + NADP+ + H2O (R07052, EC 1.14.14.1). Catalysed by cytochrome P450 family 2 subfamily C: 104360444, 104363792; cytochrome P450 family 2 subfamily J: 104356817, 104369422, 116964786, 122152520.
  5,6-EET <=> 5,6-DHET. 5,6-EET + H2O <=> 5,6-DHET (R07111, EC 3.3.2.10). Catalysed by soluble epoxide hydrolase / lipid-phosphate phosphatase: EPHX2.
  Prostaglandin D2 <=> Prostaglandin H2. Prostaglandin H2 <=> Prostaglandin D2 (R02266, EC 5.3.99.2). Catalysed by prostaglandin-H2 D-isomerase: 122152411; prostaglandin-H2 D-isomerase / glutathione transferase: HPGDS.
  Thromboxane A2 <=> Prostaglandin H2. Prostaglandin H2 <=> Thromboxane A2 (R02268, EC 5.3.99.5). Catalysed by thromboxane-A synthase: TBXAS1 (104360509).
  Nicotinamide-beta-riboside <=> Nicotinamide. Nicotinamide-beta-riboside + Orthophosphate <=> Nicotinamide + alpha-D-Ribose 1-phosphate (R02294, EC 2.4.2.1). Catalysed by purine-nucleoside phosphorylase: PNP.
  Nicotinamide-beta-riboside <=> Nicotinamide D-ribonucleotide. Nicotinamide D-ribonucleotide + H2O <=> Nicotinamide-beta-riboside + Orthophosphate (R02323, EC 3.1.3.5). Catalysed by 5'-nucleotidase: 104357508, 104359556, NT5M, NT5C2, NT5C, NT5C1A, 116959026; 5'-nucleotidase: NT5E.
  Nicotinamide D-ribonucleotide <=> NAD+. NAD+ + H2O <=> AMP + Nicotinamide D-ribonucleotide (R00103, EC 3.6.1.22, 3.6.1.9). Catalysed by ectonucleotide pyrophosphatase/phosphodiesterase family member 1/3: ENPP3, ENPP1; NAD+ diphosphatase: NUDT13, NUDT12.
  Nicotinamide D-ribonucleotide <=> NAD+. ATP + Nicotinamide D-ribonucleotide <=> Diphosphate + NAD+ (R00137, EC 2.7.7.1, 2.7.7.18). Catalysed by nicotinamide mononucleotide adenylyltransferase: 104357853, NMNAT2, NMNAT1.
  Nicotinamide D-ribonucleotide <=> Nicotinamide. Nicotinamide D-ribonucleotide + Diphosphate <=> Nicotinamide + 5-Phospho-alpha-D-ribose 1-diphosphate (R01271, EC 2.4.2.12). Catalysed by nicotinamide phosphoribosyltransferase: NAMPT (104356019).
  Nicotinamide-beta-riboside <=> Nicotinamide D-ribonucleotide. ATP + Nicotinamide-beta-riboside <=> ADP + Nicotinamide D-ribonucleotide (R02324, EC 2.7.1.22). Catalysed by nicotinamide/nicotinate riboside kinase: NMRK2, 104356297.
  Bilirubin <=> Bilirubin beta-diglucuronide. 2 UDP-glucuronate + Bilirubin <=> 2 UDP + Bilirubin beta-diglucuronide (R02389, EC 2.4.1.17). Catalysed by glucuronosyltransferase: 104359468, 104360199.
  Bilirubin <=> Biliverdin. Bilirubin + NAD+ <=> Biliverdin + NADH + H+ (R02391, EC 1.3.1.24). Catalysed by biliverdin reductase: BLVRA (104358092).
  Bilirubin <=> Biliverdin. Bilirubin + NADP+ <=> Biliverdin + NADPH + H+ (R02393, EC 1.3.1.24). Catalysed by biliverdin reductase: BLVRA.
  Cysteamine <=> Hypotaurine. Cysteamine + Oxygen <=> Hypotaurine (R02467, EC 1.13.11.19). Catalysed by cysteamine dioxygenase: ADO (116964492).
  Deoxycytidine <=> Deoxyuridine. Deoxycytidine + H2O <=> Deoxyuridine + Ammonia (R02485, EC 3.5.4.5). Catalysed by cytidine deaminase: CDA; cytidine deaminase: CDADC1.
  Deoxyuridine <=> dUMP. ATP + Deoxyuridine <=> ADP + dUMP (R02099, EC 2.7.1.21). Catalysed by thymidine kinase: TK1, TK2.
  Deoxyuridine <=> dUMP. dUMP + H2O <=> Deoxyuridine + Orthophosphate (R02102, EC 3.1.3.5, 3.1.3.89). Catalysed by 5'-nucleotidase: 104357508, 104359556, NT5M, NT5C2, NT5C, NT5C1A, 116959026; 5'-deoxynucleotidase: HDDC2; 5'-nucleotidase: NT5E.
  Deoxyuridine <=> Uracil. Deoxyuridine + Orthophosphate <=> Uracil + 2-Deoxy-D-ribose 1-phosphate (R02484, EC 2.4.2.3, 2.4.2.1). Catalysed by uridine phosphorylase: UPP1, UPP2; purine-nucleoside phosphorylase: PNP.
  (R)-Lactaldehyde <=> Methylglyoxal. (R)-Lactaldehyde + NAD+ <=> Methylglyoxal + NADH + H+ (R02527, EC 1.1.1.79). Catalysed by glyoxylate/hydroxypyruvate reductase: GRHPR.
  (R)-S-Lactoylglutathione <=> Methylglyoxal. (R)-S-Lactoylglutathione <=> Glutathione + Methylglyoxal (R02530, EC 4.4.1.5). Catalysed by lactoylglutathione lyase: GLO1 (104362791).
  Prostaglandin F2alpha <=> Prostaglandin E2. Prostaglandin F2alpha + NADP+ <=> Prostaglandin E2 + NADPH + H+ (R02581, EC 1.1.1.184, 1.1.1.189). Catalysed by carbonyl reductase 1: 104366735.
  Prostaglandin E2 <=> Prostaglandin H2. Prostaglandin H2 <=> Prostaglandin E2 (R02265, EC 5.3.99.3). Catalysed by microsomal prostaglandin-E synthase 2: PTGES2 (104360667); microsomal prostaglandin-E synthase 1: PTGES (104357785); cytosolic prostaglandin-E synthase: PTGES3 (104361703).
